# Cardiolipin Biosynthesis CL(i-12:0/i-24:0/a-25:0/i-15:0)[rac] (SMP0495108, PW519837)

Organism: Homo sapiens
Category: Metabolite Pathway / Metabolic

## Summary
Cardiolipin (CL) is an important component of the inner mitochondrial membrane where it constitutes about 20% of the total lipid composition. It is essential for the optimal function of numerous enzymes that are involved in mitochondrial energy metabolism (Wikipedia). Cardiolipin biosynthesis occurs mainly in the mitochondria, but there also exists an alternative synthesis route for CDP-diacylglycerol that takes place in the endoplasmic reticulum. This second route may supplement this pathway. All membrane-localized enzymes are coloured dark green in the image. First, dihydroxyacetone phosphate (or glycerone phosphate) from glycolysis is used by the cytosolic enzyme glycerol-3-phosphate dehydrogenase [NAD(+)] to synthesize sn-glycerol 3-phosphate. Second, the mitochondrial outer membrane enzyme glycerol-3-phosphate acyltransferase esterifies an acyl-group to the sn-1 position of sn-glycerol 3-phosphate to form 1-acyl-sn-glycerol 3-phosphate (lysophosphatidic acid or LPA). Third, the enzyme 1-acyl-sn-glycerol-3-phosphate acyltransferase converts LPA into phosphatidic acid (PA or 1,2-diacyl-sn-glycerol 3-phosphate) by esterifying an acyl-group to the sn-2 position of the glycerol backbone. PA is then transferred to the inner mitochondrial membrane to continue cardiolipin synthesis. Fourth, magnesium-dependent phosphatidate cytidylyltransferase catalyzes the conversion of PA into CDP-diacylglycerol. Fifth, CDP-diacylglycerol--glycerol-3-phosphate 3-phosphatidyltransferase synthesizes phosphatidylglycerophosphate (PGP). Sixth, phosphatidylglycerophosphatase and protein-tyrosine phosphatase dephosphorylates PGP to form phosphatidylglycerol (PG). Last, cardiolipin synthase catalyzes the synthesis of cardiolipin by transferring a phosphatidyl group from a second CDP-diacylglycerol to PG. It requires a divalent metal cation cofactor.

## Proteins
Glycerol-3-phosphate dehydrogenase [NAD(+)], cytoplasmic (GPD1, P21695); 1-Acyl-sn-glycerol-3-phosphate acyltransferase epsilon (AGPAT5, Q9NUQ2); Phosphatidate cytidylyltransferase 2 (CDS2, O95674); CDP-diacylglycerol--glycerol-3-phosphate 3-phosphatidyltransferase, mitochondrial (PGS1, Q32NB8); Phosphatidylglycerophosphatase and protein-tyrosine phosphatase 1 (PTPMT1, Q8WUK0); Cardiolipin synthase (CRLS1, Q9UJA2); Glycerol-3-phosphate acyltransferase

## Genes in the diagram
GPAM

## Metabolites
CDP-DG(a-25:0/i-15:0); CDP-DG(i-12:0/i-24:0); Coenzyme A; Cytidine monophosphate; Cytidine triphosphate; Dihydroxyacetone phosphate; Glycerol 3-phosphate; Hydrogen Ion; Isododecanoyl-CoA; Isotetracosanoyl-CoA; LysoPA(i-12:0/0:0); NAD; NADH; PA(i-12:0/i-24:0); PG(16:0/16:0); PGP(i-12:0/i-24:0); Phosphate; Pyrophosphate; Water

## Reactions among these elements
1. Dihydroxyacetone phosphate + NADH => Glycerol 3-phosphate + NAD; catalysed by Glycerol-3-phosphate dehydrogenase [NAD(+)], cytoplasmic (GPD1)
2. Isododecanoyl-CoA + Glycerol 3-phosphate => Coenzyme A + LysoPA(i-12:0/0:0); catalysed by Glycerol-3-phosphate acyltransferase (GPAM)
3. LysoPA(i-12:0/0:0) + Isotetracosanoyl-CoA => PA(i-12:0/i-24:0) + Coenzyme A; catalysed by 1-Acyl-sn-glycerol-3-phosphate acyltransferase epsilon (AGPAT5)
4. Cytidine triphosphate + PA(i-12:0/i-24:0) => Pyrophosphate + CDP-DG(i-12:0/i-24:0); catalysed by Phosphatidate cytidylyltransferase 2 (CDS2)
5. CDP-DG(i-12:0/i-24:0) + Glycerol 3-phosphate => PGP(i-12:0/i-24:0) + Cytidine monophosphate; catalysed by CDP-diacylglycerol--glycerol-3-phosphate 3-phosphatidyltransferase, mitochondrial (PGS1)

## References
PMID 16678169, PMID 21173190, PMID 22409430, PMID 18238778, PMID 24549054, PMID 7772607, PMID 14702039, PMID 17974005